Pentose and glucuronate interconversions in Escherichia coli KTE113
Subsystem of AGORA2 Escherichia coli KTE113, a genome-scale metabolic model of Escherichia coli KTE113, version 2.01. It holds 30 reactions and 57 genes.

1. 2-dehydro-3-deoxy-D-pentonate aldolase (2DDPENGAL)
   2-Dehydro-3-deoxy-L-pentonate ⇌ glycolaldehyde + Pyruvate  (cytosol)
   Genes: WP_001198716.1 or WP_001116472.1

2. 2-Dehydro-3-deoxy-D-fuconate glycolaldehyde (DHDOFGA)
   2-Dehydro-3-deoxy-D-fuconate ⇌ (R)-lactaldehyde + Pyruvate  (cytosol)
   Genes: WP_001198716.1 or WP_001116472.1

3. lacaldehyde reductase (R-propane-1,2-diol forming) (LCARR), EC 1.1.1.77
   H+ + (R)-lactaldehyde + NADH ⇌ (R)-propane-1,2-diol + NAD+  (cytosol)
   Genes: WIE_RS08065 or WP_001350150.1

4. Lacaldehyde reductase (R-propane-1,2-diol forming), NADPH (LCARRy), EC 1.1.1.21
   H+ + (R)-lactaldehyde + NADPH ⇌ (R)-propane-1,2-diol + NADP+  (cytosol)
   Genes: WIE_RS11820

5. arabinose-5-phosphate isomerase (A5PISO), EC 5.3.1.13
   D-ribulose 5-phosphate(2-) ⇌ D-Arabinose 5-phosphate  (cytosol)
   Genes: (WIE_RS07175 or WIE_RS07870 or WIE_RS05870) or WIE_RS07720

6. ATP:D-arabinose 5-phosphotransferase (ARABDPT)
   D-Arabinose + ATP ⇌ ADP + D-Arabinose 5-phosphate + H+  (cytosol)
   Genes: WIE_RS03300 or WIE_RS02560

7. altronate hydrolase (ALTRH), EC 4.2.1.7
   D-Altronate → 2-Dehydro-3-deoxy-D-gluconate + H2O  (cytosol)
   Genes: WP_001199372.1 or WIE_RS06370

8. 2-dehydro-3-deoxygluconokinase (DDGLK), EC 2.7.1.178, 2.7.1.45
   2-Dehydro-3-deoxy-D-gluconate + ATP → 2-Dehydro-3-deoxy-D-gluconate 6-phosphate + ADP + H+  (cytosol)
   Genes: WIE_RS04160

9. 2-deoxy-D-gluconate 3-dehydrogenase (DGC3D2)
   2-Dehydro-3-deoxy-D-gluconate + NAD+ ⇌ 2,5-Diketo-3-deoxy-D-gluconate + H+ + NADH  (cytosol)
   Genes: WP_000602503.1 or WIE_RS07725

10. L-arabinose isomerase (ARAI), EC 5.3.1.4
   L-arabinose ⇌ L-Ribulose  (cytosol)
   Genes: (WP_000151721.1 or WIE_RS21610) or (WP_001170643.1 or WIE_RS11585 or WIE_RS14125)

11. 2-deoxy-D-gluconate 3-dehydrogenase (DOGDH)
   2-Deoxy-D-gluconate + NAD+ ⇌ 3-Dehydro-2-deoxy-D-gluconate + H+ + NADH  (cytosol)
   Genes: WIE_RS07725 or WP_000602503.1

12. D ribose aldose ketose isomerase (DRIBI)
   D-ribose ⇌ D-ribulose  (cytosol)
   Genes: WIE_RS15350

13. L-Galactono-1,4-lactone:oxygen 3-oxidoreductase (GLACOR)
   L-Galactono-1,4-lactone + O2 ⇌ L-ascorbate + Hydrogen peroxide + H+  (cytosol)
   Genes: WP_000853959.1

14. D-Galactono-1,4-lactone hydroxyacylhydrolase (GLHAH)
   gamma-D-Galactonolactone + H2O ⇌ D-Galactonate + H+  (cytosol)
   Genes: WP_000635528.1

15. ATP:D-galacturonate 1-phosphotransferase (GLRNTPT)
   ATP + D-Galacturonate ⇌ ADP + D-Galacturonate 1-phosphate  (cytosol)
   Genes: WP_001295424.1

16. glucuronate isomerase (D-glucuronate) (GUI1), EC 5.3.1.12
   D-glucuronate ⇌ D-Fructuronate  (cytosol)
   Genes: WP_000187442.1 or WIE_RS06365

17. Mannonate oxidoreductase (MANAO), EC 1.1.1.57
   D-Mannonate + NAD+ ⇌ D-Fructuronate + H+ + NADH  (cytosol)
   Genes: (WIE_RS14300 or WIE_RS06800 or WP_000208180.1 or WIE_RS22385 or WP_001091922.1 or WP_000526710.1) or WP_001370864.1

18. glucuronate isomerase (D-galacturonate) (GUI2), EC 5.3.1.12
   D-Galacturonate ⇌ D-Tagaturonate  (cytosol)
   Genes: WIE_RS06365 or WP_000187442.1

19. tagaturonate reductase (TAGURr), EC 1.1.1.58
   D-Altronate + NAD+ ⇌ H+ + NADH + D-Tagaturonate  (cytosol)
   Genes: WP_000854639.1 or WIE_RS14425

20. 3-keto-L-gulonate 6-phosphate decarboxylase (KG6PDC), EC 4.1.1.85
   3-keto-L-gulonate-6-phosphate + H+ → CO2 + L-Xylulose 5-phosphate  (cytosol)
   Genes: WIE_RS23005

21. L-ribulose-5-phosphate 3-epimerase (RB5PE), EC 5.1.3.22, 5.-.-.-
   L-Ribulose 5-phosphate ⇌ L-Xylulose 5-phosphate  (cytosol)
   Genes: 1169377.3.2393_38.peg or 1169377.3.3855_38.peg

22. D-mannonate hydrolyase (MNNH), EC 4.2.1.8
   D-Mannonate → 2-Dehydro-3-deoxy-D-gluconate + H2O  (cytosol)
   Genes: WIE_RS22390 or WP_000438582.1

23. ATP:D-ribulose-5-phosphate 1-phosphotransferase (PRKIN), EC 2.7.1.19
   ATP + D-ribulose 5-phosphate(2-) ⇌ ADP + H+ + D-Ribulose 1,5-bisphosphate  (cytosol)
   Genes: WP_001274684.1 or WIE_RS21975

24. L-ribulose-phosphate 4-epimerase (RBP4E), EC 5.1.3.4
   L-Ribulose 5-phosphate ⇌ D-xylulose 5-phosphate(2-)  (cytosol)
   Genes: WP_000888698.1 or WP_000893156.1 or WIE_RS21615 or WP_001170780.1

25. Rhamnulokinase (RMK2), EC 2.7.1.5
   ATP + L-xylulose ⇌ ADP + H+ + L-Xylulose 1-phosphate  (cytosol)
   Genes: WP_000144110.1 or WIE_RS02230

26. UDP-glucose 4,6-hydro-lyase (UDP-4-dehydro-6-deoxy-D-glucose-forming) (UDPG46HL)
   UDPglucose ⇌ H2O + UDP-4-dehydro-6-deoxy-D-glucose  (cytosol)
   Genes: WIE_RS22390 or WP_000438582.1

27. UDPglucoseNAD+ oxidoreductase (UDPGDr), EC 1.1.1.22
   H2O + 2 NAD+ + UDPglucose ⇌ 3 H+ + 2 NADH + UDP-D-glucuronate  (cytosol)
   Genes: WP_000704864.1 or WIE_RS11700

28. xylose isomerase (XYLI1), EC 5.3.1.5
   aldehydo-D-xylose ⇌ D-xylulose  (cytosol)
   Genes: (WIE_RS03965 or WP_001149592.1) or (WP_000789981.1 or WIE_RS01585)

29. 3-Dehydro-L-gulonate:NAD+ 2-oxidoreductase (3DGUR), EC 1.1.1.130
   3-dehydro-L-gulonate + NADP+ ⇌ (4R,5S)-4,5,6-trihydroxy-2,3-dioxohexanoate + H+ + NADPH  (cytosol)
   Genes: (WIE_RS03915 or WP_000869017.1) or (WIE_RS03915 or WP_000869017.1)

30. 2,3 dioxo-L-gulonate reductase (DOGULNR), EC 1.1.1.-
   (4R,5S)-4,5,6-trihydroxy-2,3-dioxohexanoate + H+ + NADH → 3-dehydro-L-gulonate + NAD+  (cytosol)
   Genes: (WIE_RS03915 or WP_000869017.1) or (WP_000869017.1 or WIE_RS03915)

Genes: WP_001198716.1, WP_001116472.1, WIE_RS03915, WP_000869017.1, WIE_RS07175, WIE_RS07870, WIE_RS05870, WIE_RS07720, WP_001199372.1, WIE_RS06370, WIE_RS03300, WIE_RS02560, WP_000151721.1, WIE_RS21610, WP_001170643.1, WIE_RS11585, WIE_RS14125, WIE_RS04160, WP_000602503.1, WIE_RS07725, WIE_RS15350, WP_000853959.1, WP_000635528.1, WP_001295424.1, WP_000187442.1, WIE_RS06365, WIE_RS23005, WIE_RS08065, WP_001350150.1, WIE_RS11820, WIE_RS14300, WIE_RS06800, WP_000208180.1, WIE_RS22385, WP_001091922.1, WP_000526710.1, WP_001370864.1, WIE_RS22390, WP_000438582.1, WP_001274684.1, WIE_RS21975, 1169377.3.2393_38.peg, 1169377.3.3855_38.peg, WP_000888698.1, WP_000893156.1, WIE_RS21615, WP_001170780.1, WP_000144110.1, WIE_RS02230, WP_000854639.1, WIE_RS14425, WP_000704864.1, WIE_RS11700, WIE_RS03965, WP_001149592.1, WP_000789981.1, WIE_RS01585